Lipoic acid metabolism in Arthrobacter chlorophenolicus (strain A6 / ATCC 700700 / DSM 12829 / JCM 12360)
Subsystem of Path2Models BMID000000141530, a genome-scale metabolic model of Arthrobacter chlorophenolicus (strain A6 / ATCC 700700 / DSM 12829 / JCM 12360). It holds 6 reactions and 4 genes.
The model assigns no subsystems; reactions are grouped by the KEGG pathway of their KEGG reaction, so a group may be only a fragment of its pathway. Arrows are two-way because the pipeline did not curate directions.

- AMP + a [lipoyl-carrier protein] N6-lipoyl-L-lysine ⇌ lipoyl-AMP(1-) + apoprotein in the intracellular. R07771 (EC 2.7.7.63), encoded by Achl_1879.
- H(+) + lipoate + ATP ⇌ diphosphate(3-) + lipoyl-AMP(1-) in the intracellular. ATP:lipoate adenylyltransferase (EC 2.7.7.63), encoded by Achl_1879.
- holo-[acyl-carrier protein] + a [lipoyl-carrier protein] N6-lipoyl-L-lysine ⇌ Lipoyl-[acp] + apoprotein in the intracellular. lipoyl-[acp]:protein N6-lipoyltransferase (EC 2.3.1.181), encoded by Achl_1599.
- 2 5'-deoxyadenosine + 2 L-methionine zwitterion + Lipoyl-[acp] ⇌ 2 S-adenosyl-L-methionine + 2 a sulfur acceptor + octanoyl-[acyl-carrier protein] in the intracellular. octanoyl-[acp]:sulfur sulfurtransferase (EC 2.8.1.8), encoded by Achl_0533 or Achl_1598.
- 2 5'-deoxyadenosine + 2 L-methionine zwitterion + a [lipoyl-carrier protein] N6-lipoyl-L-lysine ⇌ 2 S-adenosyl-L-methionine + Protein N6-(octanoyl)lysine + 2 a sulfur acceptor in the intracellular. protein N6-(octanoyl)lysine:sulfur sulfurtransferase (EC 2.8.1.8), encoded by Achl_0533 or Achl_1598.
- apoprotein + octanoyl-[acyl-carrier protein] ⇌ Protein N6-(octanoyl)lysine + holo-[acyl-carrier protein] in the intracellular. octanoyl-[acp]:protein N6-octanoyltransferase (EC 2.3.1.181), encoded by Achl_1599.

Genes: Achl_0533, Achl_1598, Achl_1599, Achl_1879